Alternate Carbon Metabolism in Achromobacter xylosoxidans
Subsystem of Achromobacter xylosoxidans GCA_001038045.1 (cristalzucsd/Achromobacter_xylosoxidans), a genome-scale metabolic model of Achromobacter xylosoxidans. It holds 168 reactions and 152 genes.
The model file names no subsystems; reactions are grouped by the subsystem or pathway that their identifiers have in BiGG, VMH, KEGG or MetaCyc, so a group may be only a fragment of its pathway.

- Alpha-D-Ribose 1-phosphate ⇌ Alpha-D-Ribose 5-phosphate in the cytoplasm. Phosphopentomutase (EC 5.4.2.7, 5.4.2.2), encoded by G_KMJ92339__46__1 or G_KMJ90727__46__1.
- Alpha-D-Ribose 5-phosphate + H2O → D-Ribose + Phosphate in the cytoplasm. Ribose 5-phosphate phosphatase, encoded by G_KMJ91556__46__1.
- D-Ribose + ATP → Alpha-D-Ribose 5-phosphate + H+ + ADP in the cytoplasm. Ribokinase (EC 2.7.1.15), encoded by G_KMJ89487__46__1.
- D-Ribulose 5-phosphate ⇌ D-Arabinose 5-phosphate in the cytoplasm. Arabinose-5-phosphate isomerase (EC 5.3.1.13), encoded by G_KMJ91076__46__1.
- NADP+ + H2O + Acetaldehyde → Acetate + 2 H+ + NADPH in the cytoplasm. Aldehyde dehydrogenase (acetaldehyde, NADP) (EC 1.2.1.4, 1.2.1.-, 1.2.1.5), encoded by G_KMJ88581__46__1 or G_KMJ90664__46__1 or G_KMJ91213__46__1 or G_KMJ89617__46__1.
- L-Rhamnose ⇌ L-Rhamnulose in the cytoplasm. L-rhamnose isomerase (EC 5.3.1.14), no gene assigned.
- ATP + L-Rhamnulose → H+ + ADP + L-Rhamnulose 1-phosphate in the cytoplasm. Rhamnulokinase (EC 2.7.1.5), no gene assigned.
- L-Rhamnulose 1-phosphate ⇌ Dihydroxyacetone phosphate + L-Lactaldehyde in the cytoplasm. Rhamnulose-1-phosphate aldolase (EC 4.1.2.19), encoded by G_KMJ92148__46__1.
- D-Tagatose 1,6-biphosphate ⇌ Dihydroxyacetone phosphate + Glyceraldehyde 3-phosphate in the cytoplasm. Tagatose-bisphosphate aldolase (EC 4.1.2.40), encoded by G_KMJ88143__46__1.
- Glycerol 3-phosphate + NADP+ ⇌ Dihydroxyacetone phosphate + H+ + NADPH in the cytoplasm. Glycerol-3-phosphate dehydrogenase (NADP) (EC 1.1.1.94), encoded by G_KMJ91034__46__1.
- Dihydroxyacetone phosphate + H2O → Phosphate + Dihydroxyacetone in the cytoplasm. Alkaline phosphatase (EC 3.1.3.2, 3.1.3.1), encoded by G_KMJ92818__46__1.
- Phosphoenolpyruvate + Dihydroxyacetone → Dihydroxyacetone phosphate + Pyruvate in the cytoplasm. Dihydroxyacetone phosphotransferase (EC 2.7.1.121), encoded by G_KMJ87460__46__1.
- L-Fuculose 1-phosphate ⇌ Dihydroxyacetone phosphate + L-Lactaldehyde in the cytoplasm. L-fuculose 1-phosphate aldolase (EC 4.1.2.17), encoded by G_KMJ91001__46__1.
- H+ + L-Lactaldehyde + NADH ⇌ NAD+ + (S)-Propane-1,2-diol in the cytoplasm. Lacaldehyde reductase (S-propane-1,2-diol forming) (EC 1.1.1.77), encoded by G_KMJ89617__46__1.
- NAD+ + L-Lactaldehyde + H2O → 2 H+ + L-Lactate + NADH in the cytoplasm. Lactaldehyde dehydrogenase (EC 1.2.1.22), encoded by G_KMJ92566__46__1 or G_KMJ88626__46__1 or G_KMJ88626__46__1 or G_KMJ88626__46__1 or G_KMJ90305__46__1 or G_KMJ87446__46__1 or G_KMJ90842__46__1 or G_KMJ89618__46__1.
- 2-dehydro-3-deoxy-L-rhamnonate ⇌ L-Lactaldehyde + Pyruvate in the cytoplasm. 2-keto-3-deoxy-L-rhamnonate aldolase, encoded by G_KMJ92001__46__1.
- H+ + L-Lactaldehyde + NADPH → NADP+ + (S)-Propane-1,2-diol in the cytoplasm. Lacaldehyde reductase (S-propane-1,2-diol forming), encoded by G_KMJ88110__46__1 or G_KMJ91184__46__1.
- Methylisocitrate ⇌ Succinate + Pyruvate in the cytoplasm. Methylisocitrate lyase (EC 4.1.3.30), encoded by G_KMJ90198__46__1 or G_KMJ90198__46__1.
- 2-dehydro-3-deoxy-D-arabinonate ⇌ Pyruvate + Glycolaldehyde in the cytoplasm. 2-dehydro-3-deoxy-D-arabinonate Aldolase, encoded by G_KMJ92487__46__1.
- 2-Dehydro-3-deoxy-D-galactonate 6-phosphate ⇌ Glyceraldehyde 3-phosphate + Pyruvate in the cytoplasm. 2-dehydro-3-deoxy-6-phosphogalactonate aldolase (EC 4.1.2.21, 4.1.2.55), encoded by G_KMJ90849__46__1.
- Glyceraldehyde 3-phosphate + H2O → D-Glyceraldehyde + Phosphate in the cytoplasm. Glyceraldehyde-3-phosphate phosphatase, encoded by G_KMJ91556__46__1.
- D-Glyceraldehyde + H+ + NADH ⇌ NAD+ + Glycerol in the cytoplasm. Alcohol dehydrogenase (glycerol) (EC 1.1.1.72, 1.1.1.21), encoded by G_KMJ88110__46__1.
- ATP + Glycerol → H+ + Glycerol 3-phosphate + ADP in the cytoplasm. Glycerol kinase (EC 2.7.1.30), encoded by G_KMJ88451__46__1 or G_KMJ91907__46__1.
- Glycerol 3-phosphate + H2O → Phosphate + Glycerol in the cytoplasm. Glycerol-3-phosphatase (EC 3.1.3.2, 3.1.3.21), encoded by G_KMJ92818__46__1.
- NAD+ + Glycerol → H+ + Dihydroxyacetone + NADH in the cytoplasm. Glycerol dehydrogenase (EC 1.1.1.6), encoded by G_KMJ92287__46__1.
- D-Mannonate → 2-Dehydro-3-deoxy-D-gluconate + H2O in the cytoplasm. D-mannonate hydrolyase (EC 4.2.1.8), encoded by G_KMJ88481__46__1.
- 2-Dehydro-3-deoxy-D-gluconate + ATP → H+ + ADP + 2-Dehydro-3-deoxy-D-gluconate 6-phosphate in the cytoplasm. 2-dehydro-3-deoxygluconokinase (EC 2.7.1.45, 2.7.1.178), encoded by G_KMJ89437__46__1.
- D-Mannose 1-phosphate ⇌ D-Mannose 6-phosphate in the cytoplasm. Phosphomannomutase (EC 5.4.2.8), encoded by G_KMJ92339__46__1 or G_KMJ90727__46__1.
- D-Mannose 6-phosphate ⇌ D-Fructose 6-phosphate in the cytoplasm. Mannose-6-phosphate isomerase (EC 5.3.1.8), encoded by G_KMJ88886__46__1 or G_KMJ92343__46__1.
- NAD+ + D-Sorbitol 6-phosphate ⇌ H+ + D-Fructose 6-phosphate + NADH in the cytoplasm. Sorbitol-6-phosphate dehydrogenase (EC 1.1.1.140), encoded by G_KMJ92290__46__1.
- Allulose 6-phosphate ⇌ D-Fructose 6-phosphate in the cytoplasm. Allulose 6-phosphate epimerase (EC 5.1.3.-), encoded by G_KMJ88620__46__1.
- H2O + D-Fructose 6-phosphate → D-Fructose + Phosphate in the cytoplasm. D-fructose 6-phosphate phosphatase, encoded by G_KMJ91556__46__1.
- D-Glucose ⇌ D-Fructose in the cytoplasm. Xylose isomerase (EC 5.3.1.5), no gene assigned.
- D-Fructose + ATP → H+ + ADP + D-Fructose 6-phosphate in the cytoplasm. Hexokinase (D-fructose:ATP) (EC 2.7.1.1, 2.7.1.4), no gene assigned.
- H2O + D-Mannose 6-phosphate → Phosphate + D-Mannose in the cytoplasm. Mannose 6-phosphate phosphatase, encoded by G_KMJ91556__46__1.
- UDPglucose ⇌ UDPgalactose in the cytoplasm. UDPglucose 4-epimerase (EC 5.1.3.2), encoded by G_KMJ92337__46__1 or G_KMJ90718__46__1 or G_KMJ90841__46__1.
- 2-Phosphoglycolate + H2O → Glycolate + Phosphate in the cytoplasm. Phosphoglycolate phosphatase (EC 3.1.3.18), encoded by G_KMJ88621__46__1.
- Glycolate + 2-Demethylmenaquinone 8 → Glyoxylate + 2-Demethylmenaquinol 8 in the cytoplasm. Glycolate oxidase, encoded by G_KMJ90429__46__1 and G_KMJ90427__46__1 and G_KMJ90428__46__1.
- Glycolate + Ubiquinone-8 → Glyoxylate + Ubiquinol-8 in the cytoplasm. Glycolate oxidase, encoded by G_KMJ90429__46__1 and G_KMJ90427__46__1 and G_KMJ90428__46__1.
- Adenosine + H2O → D-Ribose + Adenine in the cytoplasm. Adenosine hydrolase (EC 3.2.2.8, 3.2.2.7, 3.2.2.1), encoded by G_KMJ90930__46__1.
- D-Glucose 1-phosphate ⇌ D-Glucose 6-phosphate in the cytoplasm. Phosphoglucomutase (EC 5.4.2.2, 5.4.2.8, 5.4.2.5), encoded by G_KMJ92339__46__1 or G_KMJ90727__46__1.
- D-Fructose 1-phosphate + ATP → H+ + ADP + D-Fructose 1,6-bisphosphate in the cytoplasm. Fructose-1-phosphate kinase (EC 2.7.1.56), no gene assigned.
- H2O + Alpha,alpha'-Trehalose 6-phosphate → Phosphate + Trehalose in the cytoplasm. Trehalose-phosphatase (EC 3.1.3.12), encoded by G_KMJ88204__46__1.
- H+ + 2,5-diketo-D-gluconate + NADPH → 2-Dehydro-L-gulonate + NADP+ in the cytoplasm. 2,5-diketo-D-gluconate reductase, encoded by G_KMJ90558__46__1 or G_KMJ88872__46__1.
- H+ + 2-Dehydro-L-gulonate + NADPH → D-Gluconate + NADP+ in the cytoplasm. 2-Dehydro-L-gulonate reductase to gluconate (NADPH), encoded by G_KMJ91719__46__1.
- ATP + D-Gluconate → H+ + ADP + 6-Phospho-D-gluconate in the cytoplasm. Gluconokinase (EC 2.7.1.12), no gene assigned.
- 6-Phospho-D-gluconate + H2O → Phosphate + D-Gluconate in the cytoplasm. Phosphogluconate phosphatase, encoded by G_KMJ90501__46__1.
- NAD+ + D-Gluconate ⇌ H+ + 5-Dehydro-D-gluconate + NADH in the cytoplasm. 5-keto-D-gluconate 5-reductase, encoded by G_KMJ89717__46__1 or G_KMJ89291__46__1.
- H+ + 5-Dehydro-D-gluconate + NADPH → D-Gluconate + NADP+ in the cytoplasm. 5-dehydro-D-gluconate reductase (EC 1.1.1.69), encoded by G_KMJ89717__46__1.
- H+ + 5-Dehydro-D-gluconate + NADPH → L-Idonate + NADP+ in the cytoplasm. L-indonate 5-dehydrogenase (NADP) (EC 1.1.1.264), encoded by G_KMJ88484__46__1.
- H+ + 5-Dehydro-D-gluconate + NADH ⇌ L-Idonate + NAD+ in the cytoplasm. L-idonate 5-dehydrogenase (EC 1.1.1.264, 1.1.1.366), encoded by G_KMJ88484__46__1.
- H+ + 2-Dehydro-L-gulonate + NADH → NAD+ + D-Gluconate in the cytoplasm. 2-Dehydro-L-gulonate reductase to gluconate (NADH), encoded by G_KMJ91719__46__1.
- H+ + 2-Dehydro-L-gulonate + NADPH → L-Idonate + NADP+ in the cytoplasm. 2-dehydro-L-gulonate reductase (NADPH), encoded by G_KMJ91719__46__1.
- H+ + 2-Dehydro-L-gulonate + NADH → L-Idonate + NAD+ in the cytoplasm. 2-dehydro-L-gulonate reductase (NADH), encoded by G_KMJ91719__46__1.
- L-Arabinose ⇌ L-Ribulose in the cytoplasm. L-arabinose isomerase (EC 5.3.1.4, 5.3.1.5), no gene assigned.
- ATP + L-Ribulose → H+ + ADP + L-Ribulose 5-phosphate in the cytoplasm. L-ribulokinase (L-ribulose) (EC 2.7.1.16), no gene assigned.
- L-Ribulose 5-phosphate ⇌ D-Xylulose 5-phosphate in the cytoplasm. L-ribulose-phosphate 4-epimerase (EC 5.1.3.4), encoded by G_KMJ88732__46__1.
- L-ascorbate-6-phosphate + H2O → 3-keto-L-gulonate-6-phosphate + H+ in the cytoplasm. L-ascorbate 6-phosphate lactonase (EC 3.1.1.-), no gene assigned.
- 3-keto-L-gulonate-6-phosphate + H+ → L-Xylulose 5-phosphate + CO2 in the cytoplasm. 3-keto-L-gulonate 6-phosphate decarboxylase (EC 4.1.1.85), no gene assigned.
- L-Xylulose 5-phosphate → L-Ribulose 5-phosphate in the cytoplasm. L-xylulose 5-phosphate 3-epimerase (EC 5.-.-.-, 5.1.3.22), no gene assigned.
- H2O + 2-Hydroxy-6-oxonona-2,4-diene-1,9-dioate → H+ + Succinate + 2-Oxopent-4-enoate in the cytoplasm. 2-hydroxy-6-ketonona-2,4-dienedioic acid hydrolase (EC 3.7.1.14), encoded by G_KMJ90950__46__1.
- H2O + 2-Oxopent-4-enoate → 4-Hydroxy-2-oxopentanoate in the cytoplasm. 2-oxopent-4-enoate hydratase (EC 4.2.1.80), encoded by G_KMJ91279__46__1 or G_KMJ92000__46__1.
- 2(alpha-D-Mannosyl-6-phosphate)-D-glycerate + H2O → (R)-Glycerate + D-Mannose 6-phosphate in the cytoplasm. 2-O-alpha-mannosyl-6-phosphate-D-glycerate hydrolase (EC 3.2.1.170), encoded by G_KMJ90683__46__1.
- H+ + 2-Hydroxy-3-oxopropanoate + NADH ⇌ NAD+ + (R)-Glycerate in the cytoplasm. Tartronate semialdehyde reductase (EC 1.1.1.60), encoded by G_KMJ87580__46__1.
- N-Acetyl-D-mannosamine 6-phosphate ⇌ N-Acetyl-D-glucosamine 6-phosphate in the cytoplasm. N-acetylmannosamine 6-phosphate epimerase (EC 5.1.3.9), encoded by G_KMJ88562__46__1.
- N-Acetyl-D-glucosamine 6-phosphate + H2O → Acetate + D-Glucosamine 6-phosphate in the cytoplasm. N-acetylglucosamine-6-phosphate deacetylase (EC 3.5.1.25), no gene assigned.
- H2O + D-Glucosamine 6-phosphate → Ammonium + D-Fructose 6-phosphate in the cytoplasm. Glucosamine-6-phosphate deaminase (EC 3.5.99.6), no gene assigned.
- 2-Oxoglutarate + O2 + Taurine → H+ + Sulfite + Aminoacetaldehyde + Succinate + CO2 in the cytoplasm. Taurine dioxygenase (EC 1.14.11.17), encoded by G_KMJ89652__46__1.
- H2O + Maltotriose → Maltose + D-Glucose in the cytoplasm. Maltodextrin glucosidase (maltotriose) (EC 3.2.1.20), encoded by G_KMJ89553__46__1.
- Acetyl-CoA + D-Glucose ⇌ 6-Acetyl-D-glucose + CoA in the cytoplasm. D-glucose O-acetyltransferase (EC 2.3.1.79), encoded by G_KMJ89044__46__1.
- Maltose + Maltopentaose → D-Glucose + Maltohexaose in the cytoplasm. Amylomaltase (maltopentaose) (EC 2.4.1.25), encoded by G_KMJ92255__46__1.
- Maltohexaose + H2O → D-Glucose + Maltopentaose in the cytoplasm. Maltodextrin glucosidase (maltohexaose) (EC 3.2.1.20), encoded by G_KMJ89553__46__1.
- Maltopentaose + H2O → D-Glucose + Maltotetraose in the cytoplasm. Maltodextrin glucosidase (maltopentaose) (EC 3.2.1.20, 3.2.1.74), encoded by G_KMJ89553__46__1.
- Maltose + Maltotetraose → D-Glucose + Maltopentaose in the cytoplasm. Amylomaltase (maltotetraose) (EC 2.4.1.25), encoded by G_KMJ92255__46__1.
- Maltose + Maltohexaose → D-Glucose + Maltoheptaose in the cytoplasm. Amylomaltase (maltohexaose) (EC 2.4.1.25), encoded by G_KMJ92255__46__1.
- H2O + Maltoheptaose → D-Glucose + Maltohexaose in the cytoplasm. Maltodextrin glucosidase (maltoheptaose) (EC 3.2.1.20), encoded by G_KMJ89553__46__1.
- Maltose + Maltotriose → D-Glucose + Maltotetraose in the cytoplasm. Amylomaltase (maltotriose) (EC 2.4.1.25), encoded by G_KMJ92255__46__1.
- Acetyl-CoA + Maltose ⇌ Acetyl-maltose + CoA in the cytoplasm. Maltose O-acetyltransferase (EC 2.3.1.79), encoded by G_KMJ89044__46__1.
- N-Acetylneuraminate → N-Acetyl-D-mannosamine + Pyruvate in the cytoplasm. N-Acetylneuraminate lyase (EC 4.1.3.3), encoded by G_KMJ92487__46__1.
- NAD+ + D-Malate → Pyruvate + NADH + CO2 in the cytoplasm. Malate decarboxylating oxidoreductase (decarboxylating) (EC 1.1.1.83), encoded by G_KMJ87741__46__1.
- H2O + UDPgalactose → Alpha-D-Galactose 1-phosphate + 2 H+ + UMP in the periplasm. UDPgalactose pyrophosphohydrolase (EC 3.6.1.45), encoded by G_KMJ89916__46__1.
- H2O + UDP-N-acetyl-D-glucosamine → 2 H+ + N-Acetyl-D-glucosamine 1-phosphate + UMP in the periplasm. UDP-N-acetyl-D-glucosamine pyrophosphohydrolase (periplasm) (EC 3.6.1.45), encoded by G_KMJ89916__46__1.
- H2O + UDP-N-acetyl-D-galactosamine → 2 H+ + N-Acetyl-D-galactosamine 1-phosphate + UMP in the periplasm. UDP-N-acetyl-D-galactosamine pyrophosphohydrolase (periplasm) (EC 3.6.1.45), encoded by G_KMJ89916__46__1.
- H2O + UDP-D-glucuronate → 2 H+ + D-Glucuronate 1-phosphate + UMP in the periplasm. UDP-D-glucuronate pyrophosphohydrolase (periplasm), encoded by G_KMJ89916__46__1.
- Alpha-D-Ribose 1-phosphate + ATP → H+ + D-Ribose 1,5-bisphosphate + ADP in the cytoplasm. Ribose 1-phosphokinase, no gene assigned.
- ATP + 3-Dehydro-L-gulonate → 3-keto-L-gulonate-6-phosphate + H+ + ADP in the cytoplasm. 3-keto-L-gulonate kinase (EC 2.7.1.53), encoded by G_KMJ88451__46__1.
- D-Allose + ATP → H+ + ADP + D-Allose 6-phosphate in the cytoplasm. Allose kinase (EC 2.7.1.55), encoded by G_KMJ89538__46__1.
- D-Allose 6-phosphate ⇌ Allulose 6-phosphate in the cytoplasm. Allose 6-phosphate isomerase (EC 5.3.1.6), encoded by G_KMJ87483__46__1.
- H+ + (S)-Methylmalonyl-CoA → Propanoyl-CoA + CO2 in the cytoplasm. Methylmalonyl-CoA decarboxylase (EC 4.1.1.9, 4.1.1.41), encoded by G_KMJ92622__46__1.
- Phosphate + Propanoyl-CoA → Propanoyl phosphate + CoA in the cytoplasm. Phosphate acetyltransferase (EC 2.3.1.8, 2.3.1.222), encoded by G_KMJ91477__46__1 or G_KMJ88179__46__1.
- Propanoyl phosphate + ADP ⇌ ATP + Propionate (n-C3:0) in the cytoplasm. Propionate kinase (EC 2.7.2.15), encoded by G_KMJ88204__46__1.
- ATP + Propionate (n-C3:0) + CoA → ADP + Phosphate + Propanoyl-CoA in the cytoplasm. Acetate-CoA ligase (ADP-forming) (EC 6.2.1.13), encoded by G_KMJ90162__46__1 or G_KMJ90159__46__1.
- Propanoyl-CoA + NADP+ ⇌ H+ + NADPH + Propenoyl-CoA in the cytoplasm. Propanoyl-CoA:NADP+ 2-oxidoreductase (EC 1.3.1.-, 1.3.1.84), encoded by G_KMJ88110__46__1.
- Propanoyl-CoA + H2O + Oxaloacetate → H+ + 2-Methylcitrate + CoA in the cytoplasm. 2-methylcitrate synthase (EC 2.3.3.5), encoded by G_KMJ90197__46__1.
- 2-Methylcitrate → Cis-2-Methylaconitate + H2O in the cytoplasm. 2-methylcitrate dehydratase (EC 4.2.1.79), encoded by G_KMJ90196__46__1.
- Cis-2-Methylaconitate + H2O ⇌ Methylisocitrate in the cytoplasm. 2-methylisocitrate dehydratase (EC 4.2.1.99), encoded by G_KMJ90196__46__1 or G_KMJ90807__46__1 or G_KMJ90807__46__1.
- H2O + Glycerol 2-phosphate → Glycerol + Phosphate in the periplasm. Glycerol 2-phosphate phosphatase (periplasmic) (EC 3.1.3.19), encoded by G_KMJ90349__46__1.
- NADP+ + H2O + Propanal → 2 H+ + Propionate (n-C3:0) + NADPH in the cytoplasm. Aldehyde dehydrogenase (propanal, NADP), encoded by G_KMJ90664__46__1 or G_KMJ88626__46__1 or G_KMJ88626__46__1 or G_KMJ88626__46__1 or G_KMJ90305__46__1 or G_KMJ87446__46__1 or G_KMJ88683__46__1 or G_KMJ90842__46__1 or G_KMJ89618__46__1.
- 2-Oxobutanoate + CoA → Propanoyl-CoA + Formate in the cytoplasm. 2-Oxobutanoate formate lyase (EC 2.3.1.54), no gene assigned.
- Oxalate + Formyl-CoA(4-) ⇌ Oxalyl-CoA + Formate in the cytoplasm. Formyl-CoA Transferase (EC 2.8.3.16), encoded by G_KMJ88559__46__1.
- H+ + Oxalyl-CoA → Formyl-CoA(4-) + CO2 in the cytoplasm. Oxalyl-CoA decarboxylase (EC 4.1.1.8), encoded by G_KMJ89565__46__1.
- 6-Phospho-beta-D-glucosyl-(1,4)-D-glucose + H2O → D-Glucose + D-Glucose 6-phosphate in the cytoplasm. 6-phospho-beta-glucosidase, no gene assigned.
- D-tartrate → H2O + Oxaloacetate in the cytoplasm. D(-)-tartrate dehydratase (EC 4.2.1.81), encoded by G_KMJ89505__46__1.
- NAD+ + L-Galactonate → H+ + D-Tagaturonate + NADH in the cytoplasm. L-galactonate oxidoreductase (EC 1.1.1.), encoded by G_KMJ88110__46__1 or G_KMJ88484__46__1 or G_KMJ91184__46__1.
- ATP + L-Xylulose → H+ + L-Xylulose 5-phosphate + ADP in the cytoplasm. L-xylulokinase (EC 2.7.1.53), encoded by G_KMJ88451__46__1.
- Cyclic diguanosine monophosphate + H2O → H+ + 5-Phosphoguanylyl(3->5)guanosine in the cytoplasm. 3,5-cyclic-nucleotide phosphodiesterase, encoded by G_KMJ90773__46__1 or G_KMJ88750__46__1 or G_KMJ90510__46__1 or G_KMJ88417__46__1.
- NAD+ + Phenylacetaldehyde + H2O ⇌ 2 H+ + Phenylacetic acid + NADH in the cytoplasm. Aldehyde dehydrogenase (phenylacetaldehyde, NAD) (EC 1.2.1.5, 1.2.1.39), encoded by G_KMJ87732__46__1.
- Phenylacetic acid + ATP + CoA → Phenylacetyl-CoA + Diphosphate + AMP in the cytoplasm. Phenylacetate-CoA ligase (EC 6.2.1.30), encoded by G_KMJ90308__46__1.
- Phenylacetyl-CoA + H2O → H+ + Phenylacetic acid + CoA in the cytoplasm. Phenylacetyl-CoA thioesterase, encoded by G_KMJ90307__46__1.
- H+ + Phenylacetyl-CoA + O2 + NADPH → NADP+ + H2O + Ring 1,2-epoxyphenylacetyl-CoA in the cytoplasm. Ring 1,2-phenylacetyl-CoA epoxidase (NADPH), encoded by G_KMJ90301__46__1.
- Ring 1,2-epoxyphenylacetyl-CoA ⇌ 2-oxepin-2(3H)-ylideneacetyl-CoA in the cytoplasm. Ring 1,2-epoxyphenylacetyl-CoA isomerase (oxepin-CoA forming), encoded by G_KMJ90306__46__1.
- NADP+ + 2 H2O + 2-oxepin-2(3H)-ylideneacetyl-CoA → 2 H+ + 3-oxo-5,6-dehydrosuberyl-CoA + NADPH in the cytoplasm. Oxepin-CoA hydrolase/ 3-oxo-5,6-dehydrosuberyl-CoA semialdehyde dehydrogenase (NADP+), encoded by G_KMJ92333__46__1.
- 3-oxo-5,6-dehydrosuberyl-CoA + CoA → Acetyl-CoA + 2,3-dehydroadipyl-CoA in the cytoplasm. 3-oxo-5,6-dehydrosuberyl-CoA thiolase (EC 2.3.1.223), encoded by G_KMJ90306__46__1 and G_KMJ91965__46__1.
- H2O + 2,3-dehydroadipyl-CoA ⇌ (3S)-3-Hydroxyadipyl-CoA in the cytoplasm. 2,3-dehydroadipyl-CoA hydratase (EC 4.2.1.17), encoded by G_KMJ88564__46__1 or G_KMJ88563__46__1 or G_KMJ87338__46__1 or G_KMJ89506__46__1 or G_KMJ89492__46__1 or G_KMJ88743__46__1 or G_KMJ91235__46__1 or G_KMJ91623__46__1 or G_KMJ91866__46__1 or G_KMJ92359__46__1 or G_KMJ92374__46__1 or G_KMJ88107__46__1.
- NAD+ + (3S)-3-Hydroxyadipyl-CoA ⇌ H+ + 3-Oxoadipyl-CoA + NADH in the cytoplasm. 3-hydroxyadipyl-CoA dehydrogenase (NAD+) (EC 1.1.1.35, 1.1.1.157), encoded by G_KMJ92289__46__1 or G_KMJ90942__46__1 or G_KMJ88558__46__1 or G_KMJ88753__46__1 or G_KMJ92361__46__1 or G_KMJ92663__46__1.
- Acetyl-CoA + Acetoacetate → Acetate + Acetoacetyl-CoA in the cytoplasm. Acetyl-CoA:acetoacetyl-CoA transferase (EC 2.8.3.9, 2.8.3.8), encoded by G_KMJ90171__46__1 and G_KMJ90172__46__1.
- Acetyl-CoA + Butyrate (n-C4:0) → Acetate + Butanoyl-CoA in the cytoplasm. Acetyl-CoA:butyrate-CoA transferase (EC 2.8.3.8), encoded by G_KMJ90171__46__1 and G_KMJ90172__46__1.
- Acetyl-CoA + Hexanoate (n-C6:0) → Acetate + Hexanoyl-CoA (n-C6:0CoA) in the cytoplasm. Acetyl-CoA:hexanoate-CoA transferase (EC 2.8.3.8), encoded by G_KMJ90171__46__1 and G_KMJ90172__46__1.
- D-Xylonate ⇌ H2O + 2-dehydro-3-deoxy-D-arabinonate in the cytoplasm. D-xylonate dehydratase, encoded by G_KMJ87572__46__1.
- 1-O-methyl-Beta-D-glucuronate + H2O → D-Glucuronate + Methanol in the cytoplasm. 1-O-Methyl-Beta-D-glucuronidase, no gene assigned.
- D-Glucuronate ⇌ D-Fructuronate in the cytoplasm. Glucuronate isomerase (D-glucuronate) (EC 5.3.1.12), no gene assigned.
- NAD+ + D-Mannonate ⇌ H+ + D-Fructuronate + NADH in the cytoplasm. Mannonate oxidoreductase (EC 1.1.1.57), encoded by G_KMJ88480__46__1 or G_KMJ90673__46__1.
- O2 + Myo-Inositol ⇌ H+ + D-Glucuronate + H2O in the cytoplasm. Myo-Inositol:oxygen oxidoreductase (EC 1.13.99.1), no gene assigned.
- Glycerol 2-phosphate + H2O → Phosphate + Glycerol in the cytoplasm. Glycerol-2-phosphate phosphatase (EC 3.1.3.19), encoded by G_KMJ92418__46__1.
- NAD+ + Cholate c → H+ + 3?,12?-dihydroxy-7-oxo-5?-cholan-24-oate + NADH in the cytoplasm. 7-?-hydroxysteroid dehydrogenase, encoded by G_KMJ90929__46__1.
- Phenylhydantoin + H2O → Phenylureidoacetic acid in the cytoplasm. Phenylhydantoinase, encoded by G_KMJ90802__46__1.
- 3,4-dihydroxyphenylacetyl-CoA + H2O → H+ + 3-4-Dihydroxyphenylacetate + CoA in the cytoplasm. Hydroxyphenylacetyl-CoA thioesterase, encoded by G_KMJ90307__46__1.
- Diacetylchitobiose-6-phosphate + H2O → Acetate + N-monoacetylchitobiose 6'-phosphate in the cytoplasm. Chito-oligosaccharide mono-deacetylase, encoded by G_KMJ90212__46__1 or G_KMJ88358__46__1.
- H+ + Curcumin + NADPH → NADP+ + Dihydrocurcumin in the cytoplasm. NADPH-dependent curcumin reductase, encoded by G_KMJ89057__46__1.
- H+ + NADPH + Dihydrocurcumin → NADP+ + Tetrahydrocurcumin in the cytoplasm. NADPH-dependent dihydrocurcumin reductase, encoded by G_KMJ89057__46__1.
- Sulpholactaldehyde + H+ + NADH → NAD+ + 2,3-Dihydroxypropane-1-sulfonate in the cytoplasm. 3-sulfolactaldehyde reductase, encoded by G_KMJ89103__46__1.
- L-rhamnonate ⇌ 2-dehydro-3-deoxy-L-rhamnonate + H2O in the cytoplasm. L-rhamnonate dehydratase, encoded by G_KMJ92569__46__1.
- NAD+ + 3-Hydroxypropanal + H2O → 2 H+ + NADH + 3-Hydroxypropanoate in the cytoplasm. 3-Hydroxypropanal Dehydrogenase, encoded by G_KMJ87446__46__1.
- FAD + Isovaleryl-CoA → FADH2 + 3-Methylbut-2-enoyl-CoA in the cytoplasm. 3-Methylbutanoyl-CoA:(acceptor) 2,3-oxidoreductase (EC 1.3.8.4, 1.3.8.7, 1.3.99.10), encoded by G_KMJ89766__46__1.
- H2O + 2-hydroxy-6-ketononatrienedioate → H+ + Fumarate + 2-Oxopent-4-enoate in the cytoplasm. 2-hydroxy-6-ketononotrienedioate hydrolase (EC 3.7.1.14), no gene assigned.
- 2 Reduced glutathione + 2-hydroxyethyldisulfide → 2 Mercaptoethanol + Oxidized glutathione in the cytoplasm. 2-hydroxyethyldisulfide reductase, encoded by G_KMJ89085__46__1.
- Methylphosphonic acid + ATP → ?-D-ribose-1-methylphosphonate-5-triphosphate + Adenine in the cytoplasm. ?-D-ribose 1-methylphosphonate 5-triphosphate synthase, encoded by G_KMJ88150__46__1.
- ?-D-ribose-1-methylphosphonate-5-triphosphate + H2O → H+ + ?-D-ribose-1-methylphosphonate 5-phosphate + Diphosphate in the cytoplasm. RPnTP hydrolase, encoded by G_KMJ88146__46__1.
- ?-D-ribose-1-methylphosphonate 5-phosphate → 5-phospho-?-D-ribose 1,2-cyclic phosphate + Methane in the cytoplasm. Carbon-phosphorous lyase, encoded by G_KMJ88149__46__1.
- H2O + 3-Phosphohydroxypyruvate → Phosphate + Hydroxypyruvate in the cytoplasm. 3-phosphohydroxypyruvate phosphatase, encoded by G_KMJ90296__46__1.
- H+ + Hydroxypyruvate + NADPH → NADP+ + (R)-Glycerate in the cytoplasm. Hydroxypyruvate reductase (NADPH) (EC 1.1.1.79, 1.1.1.81), encoded by G_KMJ89686__46__1 or G_KMJ88616__46__1 or G_KMJ88525__46__1 or G_KMJ88507__46__1 or G_KMJ87583__46__1 or G_KMJ88931__46__1 or G_KMJ91220__46__1 or G_KMJ91719__46__1 or G_KMJ91990__46__1 or G_KMJ92043__46__1.
- H+ + Hydroxypyruvate + NADH → NAD+ + (R)-Glycerate in the cytoplasm. Hydroxypyruvate reductase (NADH) (EC 1.1.1.26, 1.1.1.29, 1.1.1.81), encoded by G_KMJ89686__46__1 or G_KMJ88616__46__1 or G_KMJ88525__46__1 or G_KMJ88507__46__1 or G_KMJ87583__46__1 or G_KMJ88931__46__1 or G_KMJ91220__46__1 or G_KMJ91719__46__1 or G_KMJ91990__46__1 or G_KMJ92043__46__1.
- Hydroxypyruvate ⇌ 2-Hydroxy-3-oxopropanoate in the cytoplasm. Hydroxypyruvate isomerase (EC 5.3.1.22), encoded by G_KMJ90991__46__1 or G_KMJ90991__46__1.
- 2-hydroxycyclohepta-1,4,6-triene-1-carboxyl-CoA + H2O → 2-hydroxycyclohepta-1,4,6-triene-1-carboxylate + CoA in the cytoplasm. 2-hydroxycyclohepta-1,4,6-triene-1-carboxyl-CoA thioesterase, encoded by G_KMJ90189__46__1.
- H+ + O2 + 3-hydroxycinnamic acid + NADH → 2,3-dihydroxicinnamic acid + NAD+ + H2O in the cytoplasm. 3-hydroxycinnamate hydroxylase (EC 1.14.13.127), encoded by G_KMJ89523__46__1.
- H+ + O2 + 3-(3-hydroxy-phenyl)propionate + NADH → 3-(2,3-Dihydroxyphenyl)propanoate + NAD+ + H2O in the cytoplasm. 3-(3-hydroxy-phenyl)propionate hydroxylase (EC 1.14.13.127), encoded by G_KMJ89523__46__1.
- H+ + 3-Hydroxypropanal + NADPH ⇌ 1,3-Propanediol + NADP+ in the cytoplasm. 1,3-propanediol dehydrogenase, encoded by G_KMJ92401__46__1 or G_KMJ92576__46__1.
- D-Galactonate → H2O + 2-Dehydro-3-deoxy-D-galactonate in the cytoplasm. Galactonate dehydratase (EC 4.2.1.140, 4.2.1.6), encoded by G_KMJ90850__46__1.
- ATP + 2-Dehydro-3-deoxy-D-galactonate → H+ + ADP + 2-Dehydro-3-deoxy-D-galactonate 6-phosphate in the cytoplasm. 2-dehydro-3-deoxygalactonokinase (EC 2.7.1.58, 2.7.1.178), encoded by G_KMJ90848__46__1.
- H2O + UDPglucose → 2 H+ + D-Glucose 1-phosphate + UMP in the periplasm. UDPglucose pyrophosphohydrolase (EC 3.6.1.8, 3.6.1.45, 3.6.1.9), encoded by G_KMJ89138__46__1.
- D-Fructose 1-phosphate + H2O → D-Fructose + Phosphate in the cytoplasm. D-fructose 1-phosphate phosphatase, encoded by G_KMJ91556__46__1.
- D-Ribulose 5-phosphate + H2O → D-Ribulose + Phosphate in the cytoplasm. Ribulose-5-Phosphate Phosphatase, encoded by G_KMJ91556__46__1.
- D-Erythrose 4-phosphate + H2O → Phosphate + D-erythrose in the cytoplasm. Erythrose-4-phosphate phosphatase, encoded by G_KMJ91556__46__1.
- 2 Deoxy D glucose 6 phosphate + H2O → Phosphate + 2 Deoxy D glucose in the cytoplasm. 2 deoxyglucose 6 phosphatase (EC 3.1.3.68), encoded by G_KMJ91556__46__1.
- H+ + 2,5-diketo-D-gluconate + NADH → NAD+ + 5-Dehydro-D-gluconate in the cytoplasm. 2,5-diketo-D-gluconate reductase (NADH), encoded by G_KMJ91719__46__1.
- D-Galactarate → 5-Dehydro-4-deoxy-D-glucarate + H2O in the cytoplasm. Galactarate dehydratase (EC 4.2.1.42), encoded by G_KMJ91327__46__1.
- 5-Dehydro-4-deoxy-D-glucarate → 2-Hydroxy-3-oxopropanoate + Pyruvate in the cytoplasm. 5-dehydro-4-deoxyglucarate aldolase (EC 4.1.2.20), encoded by G_KMJ91983__46__1.
- H+ + 2,5-diketo-D-gluconate + NADPH → NADP+ + 5-Dehydro-D-gluconate in the cytoplasm. 2,5-diketo-D-gluconate reductase (NADPH) (EC 1.1.1.215), encoded by G_KMJ91719__46__1.
- NAD+ + Galactitol 1-phosphate ⇌ H+ + D-Tagatose 6-phosphate + NADH in the cytoplasm. Galactitol-1-phosphate dehydrogenase (EC 1.1.1.251), encoded by G_KMJ88484__46__1.
- D-Altronate → 2-Dehydro-3-deoxy-D-gluconate + H2O in the cytoplasm. Altronate hydrolase (EC 4.2.1.7), encoded by G_KMJ91327__46__1.
- H+ + O2 + Phenylpropanoate + NADH → NAD+ + Cis-3-(3-carboxyethyl)-3,5-cyclohexadiene-1,2-diol in the cytoplasm. Phenylpropanoate Dioxygenase (EC 1.14.12.19), encoded by G_KMJ89445__46__1 and G_KMJ87346__46__1 and G_KMJ91277__46__1.
- NAD+ + Cis-3-(3-carboxyethyl)-3,5-cyclohexadiene-1,2-diol → H+ + 3-(2,3-Dihydroxyphenyl)propanoate + NADH in the cytoplasm. 2,3-dihydroxyphenylpropionate dehydrogenase (EC 1.3.1.87), encoded by G_KMJ90929__46__1.
- H+ + O2 + Trans-Cinnamate + NADH → NAD+ + Cis-3-(3-carboxyethenyl)-3,5-cyclohexadiene-1,2-diol in the cytoplasm. Cinnamate dioxygenase (EC 1.14.12.19), encoded by G_KMJ89445__46__1 and G_KMJ87346__46__1 and G_KMJ91277__46__1.
- NAD+ + Cis-3-(3-carboxyethenyl)-3,5-cyclohexadiene-1,2-diol → H+ + 2,3-dihydroxicinnamic acid + NADH in the cytoplasm. 2,3-dihydroxycinnamate dehydrogenase (EC 1.3.1.87), encoded by G_KMJ90929__46__1.
- Gamma-glutamyl-gamma aminobutyric acid + H2O → L-Glutamate + 4-Aminobutanoate in the cytoplasm. Gamma-glutamyl-gamma-aminobutyric acid hydrolase (EC 3.5.1.94), no gene assigned.
- ATP + L-Glutamate + Putrescine → H+ + ADP + Phosphate + Gamma-glutamyl-putrescine in the cytoplasm. Gamma glutamyl putrescine synthase (EC 6.3.1.11), encoded by G_KMJ89619__46__1.
- O2 + Gamma-glutamyl-putrescine + H2O → Ammonium + Hydrogen peroxide + Gamma-glutamyl-gamma-butyraldehyde in the cytoplasm. Gamma glutamyl putrescine oxidase, encoded by G_KMJ92562__46__1.
- NADP+ + H2O + Gamma-glutamyl-gamma-butyraldehyde ⇌ Gamma-glutamyl-gamma aminobutyric acid + 2 H+ + NADPH in the cytoplasm. Gamma-glutamyl-gamma aminobutyric acid dehydrogenase (EC 1.2.1.-), encoded by G_KMJ92566__46__1 or G_KMJ88626__46__1 or G_KMJ88626__46__1 or G_KMJ88626__46__1 or G_KMJ90305__46__1 or G_KMJ87446__46__1 or G_KMJ90842__46__1 or G_KMJ89618__46__1.

Genes: G_KMJ88886__46__1, G_KMJ92343__46__1, G_KMJ89487__46__1, G_KMJ88451__46__1, G_KMJ91907__46__1, G_KMJ92339__46__1, G_KMJ90727__46__1, G_KMJ91076__46__1, G_KMJ88581__46__1, G_KMJ90664__46__1, G_KMJ91213__46__1, G_KMJ89617__46__1, G_KMJ88732__46__1, G_KMJ91983__46__1, G_KMJ88481__46__1, G_KMJ89437__46__1, G_KMJ92337__46__1, G_KMJ90718__46__1, G_KMJ90841__46__1, G_KMJ90929__46__1, G_KMJ88110__46__1, G_KMJ92148__46__1, G_KMJ92290__46__1, G_KMJ90171__46__1, G_KMJ90172__46__1, G_KMJ88143__46__1, G_KMJ88621__46__1, G_KMJ87460__46__1, G_KMJ90930__46__1, G_KMJ89686__46__1, G_KMJ88616__46__1, G_KMJ88525__46__1, G_KMJ88507__46__1, G_KMJ87583__46__1, G_KMJ88931__46__1, G_KMJ91220__46__1, G_KMJ91719__46__1, G_KMJ91990__46__1, G_KMJ92043__46__1, G_KMJ88204__46__1, G_KMJ89553__46__1, G_KMJ90558__46__1, G_KMJ88872__46__1, G_KMJ91034__46__1, G_KMJ90162__46__1, G_KMJ90159__46__1, G_KMJ91279__46__1, G_KMJ92000__46__1, G_KMJ92287__46__1, G_KMJ90198__46__1, G_KMJ90950__46__1, G_KMJ91477__46__1, G_KMJ88179__46__1, G_KMJ90683__46__1, G_KMJ88562__46__1, G_KMJ89652__46__1, G_KMJ92487__46__1, G_KMJ92566__46__1, G_KMJ88626__46__1, G_KMJ90305__46__1, G_KMJ87446__46__1, G_KMJ90842__46__1, G_KMJ89618__46__1, G_KMJ90308__46__1, G_KMJ87741__46__1, G_KMJ87580__46__1, G_KMJ92818__46__1, G_KMJ89916__46__1, G_KMJ87483__46__1, G_KMJ89538__46__1, G_KMJ88620__46__1, G_KMJ92622__46__1, G_KMJ90196__46__1, G_KMJ90349__46__1, G_KMJ88683__46__1, G_KMJ92562__46__1, G_KMJ90807__46__1, G_KMJ89505__46__1, G_KMJ89565__46__1, G_KMJ88484__46__1, G_KMJ91184__46__1, G_KMJ90773__46__1, G_KMJ88750__46__1, G_KMJ90510__46__1, G_KMJ88417__46__1, G_KMJ90306__46__1, G_KMJ92333__46__1, G_KMJ88564__46__1, G_KMJ88563__46__1, G_KMJ87338__46__1, G_KMJ89506__46__1, G_KMJ89492__46__1, G_KMJ88743__46__1, G_KMJ91235__46__1, G_KMJ91623__46__1, G_KMJ91866__46__1, G_KMJ92359__46__1, G_KMJ92374__46__1, G_KMJ88107__46__1, G_KMJ87732__46__1, G_KMJ87572__46__1, G_KMJ90501__46__1, G_KMJ92418__46__1, G_KMJ90802__46__1, G_KMJ90307__46__1, G_KMJ90212__46__1, G_KMJ88358__46__1, G_KMJ89717__46__1, G_KMJ89057__46__1, G_KMJ92001__46__1, G_KMJ89291__46__1, G_KMJ89103__46__1, G_KMJ88149__46__1, G_KMJ92569__46__1, G_KMJ88146__46__1, G_KMJ90301__46__1, G_KMJ91965__46__1, G_KMJ92289__46__1, G_KMJ90942__46__1, G_KMJ88558__46__1, G_KMJ88753__46__1, G_KMJ92361__46__1, G_KMJ92663__46__1, G_KMJ89766__46__1, G_KMJ88559__46__1, G_KMJ90197__46__1, G_KMJ89085__46__1, G_KMJ90429__46__1, G_KMJ90427__46__1, G_KMJ90428__46__1, G_KMJ88150__46__1, G_KMJ90296__46__1, G_KMJ90189__46__1, G_KMJ89619__46__1, G_KMJ90991__46__1, G_KMJ89523__46__1, G_KMJ91001__46__1, G_KMJ92401__46__1, G_KMJ92576__46__1, G_KMJ90850__46__1, G_KMJ89138__46__1, G_KMJ90848__46__1, G_KMJ90849__46__1, G_KMJ88480__46__1, G_KMJ90673__46__1, G_KMJ92255__46__1, G_KMJ89044__46__1, G_KMJ91556__46__1, G_KMJ91327__46__1, G_KMJ89445__46__1, G_KMJ87346__46__1, G_KMJ91277__46__1